One subsystem of SRR9221915.asm1 (Gibbons-Lab/2021_microbiome_course_data), a genome-scale metabolic model of an organism or community that the file does not name: 15 reactions and 12 genes.
The model file names no subsystems; reactions are grouped by the subsystem or pathway that their identifiers have in BiGG, VMH, KEGG or MetaCyc, so a group may be only a fragment of its pathway.

1. Acireductone dioxygenase, EC 1.13.11.54
   1,2-Dihydroxy-5-(methylthio)pent-1-en-3-one + O2 => 4-Methylthio-2-oxobutanoate + Formate + H+  (cytosol)

2. Methionine transaminase, EC 2.6.1.5, 2.6.1.57
   4-Methylthio-2-oxobutanoate + L-Glutamate <=> 2-Oxoglutarate + H+ + L-Methionine  (cytosol)
   Genes: k141_54_390

3. Methionine adenosyltransferase, EC 2.5.1.6
   ATP + H2O + L-Methionine => S-Adenosyl-L-methionine + Phosphate + Diphosphate  (cytosol)
   Genes: k141_54_426

4. Homocysteine S-methyltransferase, EC 2.1.1.10
   S-Adenosyl-L-methionine + L-Homocysteine => S-Adenosyl-L-homocysteine + H+ + L-Methionine  (cytosol)
   Genes: k141_17_55 or k141_59_12

5. S-adenosylhomocysteine nucleosidase, EC 3.2.2.9
   S-Adenosyl-L-homocysteine + H2O => Adenine + S-Ribosyl-L-homocysteine  (cytosol)
   Genes: k141_54_203

6. Adenosylhomocysteinase, EC 3.3.1.1
   S-Adenosyl-L-homocysteine + H2O <=> Adenosine + L-Homocysteine  (cytosol)
   Genes: k141_54_504

7. Cystathionine beta synthase, EC 4.2.1.22
   L-Homocysteine + L-Serine => L-Cystathionine + H2O  (cytosol)
   Genes: k141_39_5

8. Cystathionine b-lyase, EC 4.4.1.8
   L-Cystathionine + H2O => L-Homocysteine + Ammonium + Pyruvate  (cytosol)
   Genes: k141_37_65 or k141_59_39

9. Methionine synthase, EC 2.1.1.13
   5-Methyltetrahydrofolate + L-Homocysteine => H+ + L-Methionine + 5,6,7,8-Tetrahydrofolate  (cytosol)
   Genes: k141_59_12

10. MS_1
   L-Homocysteine + 5 Methyltetrahydropteroyltri L glutamate C25H36N8O12 <=> Tetrahydropteroyltri L glutamate C24H34N8O12 + L-Methionine  (cytosol)
   Genes: k141_15_23

11. Homoserine O trans acetylase, EC 2.3.1.31
   Acetyl-CoA + L-Homoserine => O Acetyl L homoserine + CoA  (cytosol)
   Genes: k141_47_137

12. O acetylhomoserine  thiol  lyase, EC 2.5.1.49
   O Acetyl L homoserine + Methanethiol => Acetate + H+ + L-Methionine  (cytosol)
   Genes: k141_39_5

13. O acetylhomoserine  thiol  lyase, EC 2.5.1.49
   O Acetyl L homoserine + Hydrogen sulfide => Acetate + H+ + L-Homocysteine  (cytosol)

14. L-methionine-S-oxide reductase, EC 1.8.4.13, 1.8.4.14
   L-Methionine Sulfoxide + Reduced thioredoxin => H2O + L-Methionine + Oxidized thioredoxin  (cytosol)
   Genes: k141_39_262

15. L-methionine-R-sulfoxide reductase, EC 1.8.4.14
   L-methionine-R-sulfoxide + Reduced thioredoxin => H2O + L-Methionine + Oxidized thioredoxin  (cytosol)
   Genes: k141_39_262

Genes: k141_54_203, k141_54_504, k141_39_5, k141_54_390, k141_37_65, k141_59_39, k141_17_55, k141_59_12, k141_47_137, k141_54_426, k141_39_262, k141_15_23

Subsystem: Methionine Metabolism